A KEGG organism pathway
Organism: Serratia marcescens subsp. marcescens Db11 (Prokaryotes > Bacteria > Enterobacteria > Serratia) (part 1 of 2)
Genes are placed on KEGG's reference pathway by orthology. The organism may not use every step.

Reaction sequence 1
Step 1: beta-D-Glucose 6-phosphate <=> D-Glucono-1,5-lactone 6-phosphate. beta-D-Glucose 6-phosphate + NADP+ <=> D-Glucono-1,5-lactone 6-phosphate + NADPH + H+ (R02736, EC 1.1.1.363, 1.1.1.49). Catalysed by glucose-6-phosphate 1-dehydrogenase: zwf (SMDB11_2035). Alternatively: beta-D-Glucose 6-phosphate + NAD+ <=> D-Glucono-1,5-lactone 6-phosphate + NADH + H+ (R10907, EC 1.1.1.363, 1.1.1.388). Catalysed by glucose-6-phosphate 1-dehydrogenase: zwf; NAD+ dependent glucose-6-phosphate dehydrogenase: SMDB11_4230.
Step 2: D-Glucono-1,5-lactone 6-phosphate <=> 6-Phospho-D-gluconate. D-Glucono-1,5-lactone 6-phosphate + H2O <=> 6-Phospho-D-gluconate (R02035, EC 3.1.1.31). Catalysed by 6-phosphogluconolactonase: pgl (SMDB11_0554), SMDB11_3610.
Step 3: 6-Phospho-D-gluconate <=> D-Ribulose 5-phosphate. 6-Phospho-D-gluconate + NADP+ <=> D-Ribulose 5-phosphate + CO2 + NADPH + H+ (R01528, EC 1.1.1.44). Catalysed by 6-phosphogluconate dehydrogenase: gnd (SMDB11_0879). Alternatively: 6-Phospho-D-gluconate + NAD+ <=> D-Ribulose 5-phosphate + CO2 + NADH + H+ (R10221, EC 1.1.1.343). Catalysed by 6-phosphogluconate dehydrogenase: gnd.
Step 4: D-Ribulose 5-phosphate <=> D-Xylulose 5-phosphate (R01529, EC 5.1.3.1). Catalysed by ribulose-phosphate 3-epimerase: rpe (SMDB11_3847).
Step 5: From the product of step 3: D-Ribulose 5-phosphate <=> D-Ribose 5-phosphate. D-Ribose 5-phosphate <=> D-Ribulose 5-phosphate (R01056, EC 5.3.1.6). Catalysed by ribose 5-phosphate isomerase A: rpiA (SMDB11_3322); ribose 5-phosphate isomerase B: rpiB (SMDB11_2884).
Step 6: D-Ribose 5-phosphate + D-Xylulose 5-phosphate <=> Sedoheptulose 7-phosphate + D-Glyceraldehyde 3-phosphate. Sedoheptulose 7-phosphate + D-Glyceraldehyde 3-phosphate <=> D-Ribose 5-phosphate + D-Xylulose 5-phosphate (R01641, EC 2.2.1.1). Catalysed by transketolase: SMDB11_1914, SMDB11_1915, SMDB11_2712, SMDB11_2713, tktB (SMDB11_2886), tktA (SMDB11_3361).
Step 7: Sedoheptulose 7-phosphate + D-Glyceraldehyde 3-phosphate <=> D-Erythrose 4-phosphate + D-Fructose 6-phosphate (R08575, EC 2.2.1.2). Catalysed by transaldolase: talB (SMDB11_0006), talA (SMDB11_2885).
Step 8: D-Erythrose 4-phosphate + D-Xylulose 5-phosphate <=> D-Fructose 6-phosphate + D-Glyceraldehyde 3-phosphate. D-Fructose 6-phosphate + D-Glyceraldehyde 3-phosphate <=> D-Erythrose 4-phosphate + D-Xylulose 5-phosphate (R01067, EC 2.2.1.1). Catalysed by transketolase: SMDB11_1914, SMDB11_1915, SMDB11_2712, SMDB11_2713, tktB, tktA.
Step 9: D-Fructose 6-phosphate <=> alpha-D-Glucose 6-phosphate. alpha-D-Glucose 6-phosphate <=> D-Fructose 6-phosphate (R13199, EC 5.3.1.9). Catalysed by glucose-6-phosphate isomerase: pgi (SMDB11_3732).
Step 10: alpha-D-Glucose 6-phosphate <=> beta-D-Glucose 6-phosphate (R02739, EC 5.1.3.15, 5.3.1.9). Catalysed by glucose-6-phosphate 1-epimerase: SMDB11_1998; glucose-6-phosphate isomerase: pgi.

Reaction sequence 2
Step 1: Phenylacetic acid <=> Phenylacetyl-CoA. ATP + Phenylacetic acid + CoA <=> AMP + Diphosphate + Phenylacetyl-CoA (R02539, EC 6.2.1.30). Catalysed by phenylacetate-CoA ligase: paaK (SMDB11_2356).
Step 2: Phenylacetyl-CoA <=> 2-(1,2-Epoxy-1,2-dihydrophenyl)acetyl-CoA. Phenylacetyl-CoA + Oxygen + NADPH + H+ <=> 2-(1,2-Epoxy-1,2-dihydrophenyl)acetyl-CoA + H2O + NADP+ (R09838, EC 1.14.13.149). Catalysed by ring-1,2-phenylacetyl-CoA epoxidase subunit PaaA: paaA (SMDB11_2346); ring-1,2-phenylacetyl-CoA epoxidase subunit PaaB: paaB (SMDB11_2347); ring-1,2-phenylacetyl-CoA epoxidase subunit PaaC: paaC (SMDB11_2348); ring-1,2-phenylacetyl-CoA epoxidase subunit PaaD: paaD (SMDB11_2349); ring-1,2-phenylacetyl-CoA epoxidase subunit PaaE: paaE (SMDB11_2350).
Step 3: 2-(1,2-Epoxy-1,2-dihydrophenyl)acetyl-CoA <=> 2-Oxepin-2(3H)-ylideneacetyl-CoA (R09837, EC 5.3.3.18). Catalysed by 2-(1,2-epoxy-1,2-dihydrophenyl)acetyl-CoA isomerase: paaG (SMDB11_2352).
Step 4: 2-Oxepin-2(3H)-ylideneacetyl-CoA <=> 3-Oxo-5,6-dehydrosuberyl-CoA semialdehyde. 2-Oxepin-2(3H)-ylideneacetyl-CoA + H2O <=> 3-Oxo-5,6-dehydrosuberyl-CoA semialdehyde (R09836, EC 3.3.2.12). Catalysed by oxepin-CoA hydrolase / 3-oxo-5,6-dehydrosuberyl-CoA semialdehyde dehydrogenase: paaZ (SMDB11_2345).
Step 5: 3-Oxo-5,6-dehydrosuberyl-CoA semialdehyde <=> 3-Oxo-5,6-dehydrosuberyl-CoA. 3-Oxo-5,6-dehydrosuberyl-CoA semialdehyde + NADP+ + H2O <=> 3-Oxo-5,6-dehydrosuberyl-CoA + NADPH + H+ (R09820, EC 1.2.1.91). Catalysed by oxepin-CoA hydrolase / 3-oxo-5,6-dehydrosuberyl-CoA semialdehyde dehydrogenase: paaZ.
Step 6: 3-Oxo-5,6-dehydrosuberyl-CoA <=> 5-Carboxy-2-pentenoyl-CoA. 3-Oxo-5,6-dehydrosuberyl-CoA + CoA <=> 5-Carboxy-2-pentenoyl-CoA + Acetyl-CoA (R09839, EC 2.3.1.223). Catalysed by 3-oxo-5,6-didehydrosuberyl-CoA/3-oxoadipyl-CoA thiolase: paaJ (SMDB11_2355); 2-(1,2-epoxy-1,2-dihydrophenyl)acetyl-CoA isomerase: paaG.
Step 7: 5-Carboxy-2-pentenoyl-CoA <=> (3S)-3-Hydroxyadipyl-CoA. 5-Carboxy-2-pentenoyl-CoA + H2O <=> (3S)-3-Hydroxyadipyl-CoA (R06942, EC 4.2.1.17). Catalysed by enoyl-CoA hydratase: paaF (SMDB11_2351); 3-hydroxyacyl-CoA dehydrogenase / enoyl-CoA hydratase / 3-hydroxybutyryl-CoA epimerase: fadJ (SMDB11_2771); 3-hydroxyacyl-CoA dehydrogenase / enoyl-CoA hydratase / 3-hydroxybutyryl-CoA epimerase / enoyl-CoA isomerase: fadB (SMDB11_4358).
Step 8: (3S)-3-Hydroxyadipyl-CoA <=> 3-Oxoadipyl-CoA. (3S)-3-Hydroxyadipyl-CoA + NAD+ <=> 3-Oxoadipyl-CoA + NADH + H+ (R06941, EC 1.1.1.157, 1.1.1.35). Catalysed by 3-hydroxybutyryl-CoA dehydrogenase: SMDB11_1080, paaH (SMDB11_2353), SMDB11_4665; 3-hydroxyacyl-CoA dehydrogenase / enoyl-CoA hydratase / 3-hydroxybutyryl-CoA epimerase: fadJ; 3-hydroxyacyl-CoA dehydrogenase / enoyl-CoA hydratase / 3-hydroxybutyryl-CoA epimerase / enoyl-CoA isomerase: fadB.
Step 9: 3-Oxoadipyl-CoA <=> Succinyl-CoA. Succinyl-CoA + Acetyl-CoA <=> CoA + 3-Oxoadipyl-CoA (R00829, EC 2.3.1.16, 2.3.1.174). Catalysed by acetyl-CoA acyltransferase: fadI (SMDB11_2772), fadA (SMDB11_4357); 3-oxo-5,6-didehydrosuberyl-CoA/3-oxoadipyl-CoA thiolase: paaJ.

Reaction sequence 3
Step 1: Nicotinate <=> 6-Hydroxynicotinate. Nicotinate + H2O + 2 Ferricytochrome <=> 6-Hydroxynicotinate + 2 Ferrocytochrome + 2 H+ (R09473, EC 1.17.2.1). Catalysed by nicotinate dehydrogenase subunit A: SMDB11_1586, SMDB11_1757; nicotinate dehydrogenase subunit B: SMDB11_1587, SMDB11_1756.
Step 2: 6-Hydroxynicotinate <=> 2,5-Dihydroxypyridine. 6-Hydroxynicotinate + NADH + Oxygen + H+ <=> 2,5-Dihydroxypyridine + NAD+ + CO2 + H2O (R08764, EC 1.14.13.114). Catalysed by 6-hydroxynicotinate 3-monooxygenase: SMDB11_1583.
Step 3: 2,5-Dihydroxypyridine <=> N-Formylmaleamic acid. 2,5-Dihydroxypyridine + Oxygen <=> N-Formylmaleamic acid (R09125, EC 1.13.11.9). Catalysed by 2,5-dihydroxypyridine 5,6-dioxygenase: SMDB11_1584.
Step 4: N-Formylmaleamic acid <=> Maleamate. N-Formylmaleamic acid + H2O <=> Maleamate + Formate (R09126, EC 3.5.1.106). Catalysed by N-formylmaleamate deformylase: SMDB11_1582.
Step 5: Maleamate <=> Maleic acid. Maleic acid + Ammonia <=> Maleamate + H2O (R03540, EC 3.5.1.107). Catalysed by maleamate amidohydrolase: SMDB11_1580.
Step 6: Maleic acid <=> Fumarate (R01087, EC 5.2.1.1). Catalysed by maleate isomerase: maiA (SMDB11_1581).

Reaction sequence 4 (genes listed for only part of it)
Step 1: Oxaloacetate + Propanoyl-CoA <=> 2-Methylcitrate. 2-Methylcitrate + CoA <=> Propanoyl-CoA + Oxaloacetate + H2O (R00931, EC 2.3.3.5). Catalysed by 2-methylcitrate synthase: prpC (SMDB11_0735).
Step 2: 2-Methylcitrate <=> 2-Methyl-trans-aconitate. Reaction R11263. No gene is listed for this step.
Step 3: 2-Methyl-trans-aconitate <=> (Z)-But-2-ene-1,2,3-tricarboxylate. Reaction R11264. No gene is listed for this step.
Alternative to steps 2-3: 2-Methylcitrate <=> (Z)-But-2-ene-1,2,3-tricarboxylate. 2-Methylcitrate <=> (Z)-But-2-ene-1,2,3-tricarboxylate + H2O (R04424, EC 4.2.1.79). Catalysed by 2-methylcitrate dehydratase: prpD (SMDB11_0736).
Step 4: (Z)-But-2-ene-1,2,3-tricarboxylate <=> (2S,3R)-3-Hydroxybutane-1,2,3-tricarboxylate. (2S,3R)-3-Hydroxybutane-1,2,3-tricarboxylate <=> (Z)-But-2-ene-1,2,3-tricarboxylate + H2O (R04425, EC 4.2.1.99). Catalysed by aconitate hydratase 2 / 2-methylisocitrate dehydratase: acnB (SMDB11_3416); aconitate hydratase A / 2-methylisocitrate dehydratase: acnA (SMDB11_1919).
Step 5: (2S,3R)-3-Hydroxybutane-1,2,3-tricarboxylate <=> Succinate. (2S,3R)-3-Hydroxybutane-1,2,3-tricarboxylate <=> Pyruvate + Succinate (R00409, EC 4.1.3.30). Catalysed by isocitrate/methylisocitrate lyase: aceA (SMDB11_3752); methylisocitrate lyase: prpB (SMDB11_0734).
Step 6: Succinate <=> Fumarate. Quinone + Succinate <=> Hydroquinone + Fumarate (R02164, EC 1.3.5.1). Catalysed by succinate dehydrogenase flavoprotein subunit: sdhA (SMDB11_0508); succinate dehydrogenase iron-sulfur subunit: sdhB (SMDB11_0509); succinate dehydrogenase cytochrome b subunit: sdhC (SMDB11_0506); succinate dehydrogenase membrane anchor subunit: sdhD (SMDB11_0507); succinate dehydrogenase flavoprotein subunit: frdA (SMDB11_4467); succinate dehydrogenase iron-sulfur subunit: frdB (SMDB11_4466); succinate dehydrogenase subunit C: frdC (SMDB11_4465); succinate dehydrogenase subunit D: frdD (SMDB11_4464).
Step 7: Fumarate <=> (S)-Malate. (S)-Malate <=> Fumarate + H2O (R01082, EC 4.2.1.2). Catalysed by fumarate hydratase, class I: fumA (SMDB11_3428); fumarate hydratase, class II: fumC (SMDB11_1536).
Step 8: (S)-Malate <=> Oxaloacetate. (S)-Malate + NAD+ <=> Oxaloacetate + NADH + H+ (R00342, EC 1.1.1.37). Catalysed by malate dehydrogenase: mdh (SMDB11_4522). Alternatively: (S)-Malate + Quinone <=> Oxaloacetate + Hydroquinone (R00361, EC 1.1.5.4). Catalysed by malate dehydrogenase (quinone): mqo (SMDB11_0794).

Reaction sequence 5
Step 1: beta-D-Glucose 6-phosphate <=> D-Glucono-1,5-lactone 6-phosphate. Reaction R02736 (zwf), as in step 1 of reaction sequence 1.
Step 2: D-Glucono-1,5-lactone 6-phosphate <=> 6-Phospho-D-gluconate. Reaction R02035 (pgl, SMDB11_3610), as in step 2 of reaction sequence 1.
Step 3: 6-Phospho-D-gluconate <=> 2-Dehydro-3-deoxy-6-phospho-D-gluconate. 6-Phospho-D-gluconate <=> 2-Dehydro-3-deoxy-6-phospho-D-gluconate + H2O (R02036, EC 4.2.1.12). Catalysed by phosphogluconate dehydratase: edd (SMDB11_3749).
Step 4: 2-Dehydro-3-deoxy-6-phospho-D-gluconate <=> D-Glyceraldehyde 3-phosphate + Pyruvate (R05605, EC 4.1.2.14). Catalysed by 2-dehydro-3-deoxyphosphogluconate aldolase / (4S)-4-hydroxy-2-oxoglutarate aldolase: eda (SMDB11_2034), SMDB11_3750.

Reaction sequence 6
Step 1: Sulfate <=> Adenylyl sulfate. ATP + Sulfate <=> Diphosphate + Adenylyl sulfate (R00529, EC 2.7.7.4). Catalysed by sulfate adenylyltransferase subunit 1: cysN (SMDB11_0129); sulfate adenylyltransferase subunit 2: cysD (SMDB11_0128).
Step 2: Adenylyl sulfate <=> 3'-Phosphoadenylyl sulfate. ATP + Adenylyl sulfate <=> ADP + 3'-Phosphoadenylyl sulfate (R00509, EC 2.7.1.25). Catalysed by adenylylsulfate kinase: cysC (SMDB11_0130).
Step 3: 3'-Phosphoadenylyl sulfate <=> Sulfite. Thioredoxin + 3'-Phosphoadenylyl sulfate <=> Thioredoxin disulfide + Sulfite + Adenosine 3',5'-bisphosphate (R02021, EC 1.8.4.8). Catalysed by phosphoadenosine phosphosulfate reductase: cysH (SMDB11_0125).
Step 4: Sulfite <=> Hydrogen sulfide. Hydrogen sulfide + 3 NADP+ + 3 H2O <=> Sulfite + 3 NADPH + 3 H+ (R00858, EC 1.8.1.2). Catalysed by sulfite reductase (NADPH) flavoprotein alpha-component: cysJ (SMDB11_0123), SMDB11_0620; sulfite reductase (NADPH) hemoprotein beta-component: cysI (SMDB11_0124).

Reaction sequence 7
Step 1: Nitrate <=> Nitrite. Nitrite + Acceptor + H2O <=> Nitrate + Reduced acceptor (R00798, EC 1.7.99.-). Catalysed by nitrate reductase / nitrite oxidoreductase, alpha subunit: narG (SMDB11_2142); nitrate reductase / nitrite oxidoreductase, beta subunit: narH (SMDB11_2141); nitrate reductase gamma subunit: narI (SMDB11_2139). Alternatively: Nitrate + Hydroquinone <=> Nitrite + Quinone + H2O (R09497, EC 1.7.5.1). Catalysed by nitrate reductase / nitrite oxidoreductase, alpha subunit: narG; nitrate reductase / nitrite oxidoreductase, beta subunit: narH; nitrate reductase gamma subunit: narI.
Step 2: Nitrite <=> Ammonia. Ammonia + 3 NAD+ + 2 H2O <=> Nitrite + 3 NADH + 3 H+ (R00787, EC 1.7.1.15). Catalysed by nitrite reductase (NADH) large subunit: nirB (SMDB11_3841); nitrite reductase (NADH) small subunit: nirD (SMDB11_3842).

Reaction sequence 8
Step 1: Acetyl-CoA <=> Acetyl phosphate. Acetyl-CoA + Orthophosphate <=> CoA + Acetyl phosphate (R00230, EC 2.3.1.8). Catalysed by phosphate acetyltransferase: pta (SMDB11_2709).
Step 2: Acetyl phosphate <=> Acetate. ATP + Acetate <=> ADP + Acetyl phosphate (R00315, EC 2.7.2.1). Catalysed by acetate kinase: ackA (SMDB11_2708).

Reaction sequence 9 (genes listed for only part of it)
Step 1: CO2 + D-Ribulose 1,5-bisphosphate <=> 3-Phospho-D-glycerate. Reaction R00024. No gene is listed for this step.
Step 2: 3-Phospho-D-glycerate <=> 3-Phospho-D-glyceroyl phosphate. ATP + 3-Phospho-D-glycerate <=> ADP + 3-Phospho-D-glyceroyl phosphate (R01512, EC 2.7.2.3). Catalysed by phosphoglycerate kinase: pgk (SMDB11_3346).
Step 3: 3-Phospho-D-glyceroyl phosphate <=> D-Glyceraldehyde 3-phosphate. D-Glyceraldehyde 3-phosphate + Orthophosphate + NAD+ <=> 3-Phospho-D-glyceroyl phosphate + NADH + H+ (R01061, EC 1.2.1.12). Catalysed by glyceraldehyde 3-phosphate dehydrogenase (phosphorylating): gapA (SMDB11_1997), SMDB11_2386.
Step 4: D-Glyceraldehyde 3-phosphate <=> Glycerone phosphate (R01015, EC 5.3.1.1). Catalysed by triosephosphate isomerase (TIM): tpiA (SMDB11_4029).
Step 5: D-Glyceraldehyde 3-phosphate + Glycerone phosphate <=> D-Fructose 1,6-bisphosphate. D-Fructose 1,6-bisphosphate <=> Glycerone phosphate + D-Glyceraldehyde 3-phosphate (R01068, EC 4.1.2.13). Catalysed by fructose-bisphosphate aldolase, class II: fbaA (SMDB11_3345); fructose-bisphosphate aldolase, class I: fbaB (SMDB11_2962).
Step 6: D-Fructose 1,6-bisphosphate <=> D-Fructose 6-phosphate. D-Fructose 1,6-bisphosphate + H2O <=> D-Fructose 6-phosphate + Orthophosphate (R00762, EC 3.1.3.11). Catalysed by fructose-1,6-bisphosphatase II: glpX (SMDB11_4023); fructose-1,6-bisphosphatase I: fbp (SMDB11_4517).
Step 7: D-Fructose 6-phosphate + D-Glyceraldehyde 3-phosphate <=> D-Erythrose 4-phosphate + D-Xylulose 5-phosphate. Reaction R01067 (SMDB11_1914, SMDB11_1915, SMDB11_2712, SMDB11_2713, tktB, tktA), as in step 8 of reaction sequence 1.
Step 8: D-Erythrose 4-phosphate + Glycerone phosphate <=> Sedoheptulose 1,7-bisphosphate. Sedoheptulose 1,7-bisphosphate <=> Glycerone phosphate + D-Erythrose 4-phosphate (R01829, EC 4.1.2.13). Catalysed by fructose-bisphosphate aldolase, class II: fbaA; fructose-bisphosphate aldolase, class I: fbaB.
Step 9: From the product of step 7: D-Erythrose 4-phosphate + D-Fructose 6-phosphate <=> Sedoheptulose 7-phosphate + D-Glyceraldehyde 3-phosphate. Reaction R08575 (talB, talA), as in step 7 of reaction sequence 1.
Step 10: From the product of step 8: Sedoheptulose 1,7-bisphosphate <=> Sedoheptulose 7-phosphate. Reaction R01845. No gene is listed for this step.
Step 11: Sedoheptulose 7-phosphate + D-Glyceraldehyde 3-phosphate <=> D-Ribose 5-phosphate + D-Xylulose 5-phosphate. Reaction R01641 (SMDB11_1914, SMDB11_1915, SMDB11_2712, SMDB11_2713, tktB, tktA), as in step 6 of reaction sequence 1.
Step 12: D-Ribose 5-phosphate <=> D-Ribulose 5-phosphate. Reaction R01056 (rpiA, rpiB), as in step 5 of reaction sequence 1.
Step 13: From the product of step 11: D-Xylulose 5-phosphate <=> D-Ribulose 5-phosphate. Reaction R01529 (rpe), as in step 4 of reaction sequence 1.
Step 14: D-Ribulose 5-phosphate <=> D-Ribulose 1,5-bisphosphate. ATP + D-Ribulose 5-phosphate <=> ADP + D-Ribulose 1,5-bisphosphate (R01523, EC 2.7.1.19). Catalysed by phosphoribulokinase: prkB (SMDB11_3826).

Reaction sequence 10 (genes listed for only part of it)
Step 1: Acetyl-CoA <=> Pyruvate. 2 Reduced ferredoxin + Acetyl-CoA + CO2 + 2 H+ <=> 2 Oxidized ferredoxin + Pyruvate + CoA (R01196, EC 1.2.7.1). Catalysed by pyruvate-ferredoxin/flavodoxin oxidoreductase: SMDB11_1856. Alternatively: Pyruvate + CoA + Oxidized flavodoxin <=> Acetyl-CoA + CO2 + Reduced flavodoxin (R10866, EC 1.2.8.1). Catalysed by pyruvate-ferredoxin/flavodoxin oxidoreductase: SMDB11_1856.
Step 2: Pyruvate <=> Phosphoenolpyruvate. ATP + Pyruvate + H2O <=> AMP + Phosphoenolpyruvate + Orthophosphate (R00199, EC 2.7.9.2). Catalysed by pyruvate, water dikinase: ppsA (SMDB11_1448).
Step 3: Phosphoenolpyruvate <=> Oxaloacetate. Orthophosphate + Oxaloacetate <=> H2O + Phosphoenolpyruvate + CO2 (R00345, EC 4.1.1.31). Catalysed by phosphoenolpyruvate carboxylase: ppc (SMDB11_4007).
Step 4: Oxaloacetate <=> (S)-Malate. Reaction R00342 (mdh), as in step 8 of reaction sequence 4.
Step 5: (S)-Malate <=> Fumarate. Reaction R01082 (fumA, fumC), as in step 7 of reaction sequence 4.
Step 6: Fumarate <=> Succinate. Reaction R02164 (sdhA, sdhB, sdhC, sdhD, frdA, frdB, frdC, frdD), as in step 6 of reaction sequence 4.
Step 7: Succinate <=> Succinyl-CoA. ATP + Succinate + CoA <=> ADP + Orthophosphate + Succinyl-CoA (R00405, EC 6.2.1.5). Catalysed by succinyl-CoA synthetase alpha subunit: sucD (SMDB11_0513); succinyl-CoA synthetase beta subunit: sucC (SMDB11_0512).
Step 8: Succinyl-CoA <=> 2-Oxoglutarate. Reaction R01197. No gene is listed for this step.
Step 9: 2-Oxoglutarate <=> Isocitrate. Isocitrate + NADP+ <=> 2-Oxoglutarate + CO2 + NADPH + H+ (R00267, EC 1.1.1.42). Catalysed by isocitrate dehydrogenase: icdA (SMDB11_1310).
Step 10: Isocitrate <=> cis-Aconitate. Isocitrate <=> cis-Aconitate + H2O (R01900, EC 4.2.1.3). Catalysed by aconitate hydratase: acnA; aconitate hydratase 2 / 2-methylisocitrate dehydratase: acnB.
Step 11: cis-Aconitate <=> Citrate. Citrate <=> cis-Aconitate + H2O (R01325, EC 4.2.1.3). Catalysed by aconitate hydratase: acnA; aconitate hydratase 2 / 2-methylisocitrate dehydratase: acnB.
Step 12: Citrate <=> (3S)-Citryl-CoA. Reaction R01322. No gene is listed for this step.
Step 13: (3S)-Citryl-CoA <=> Oxaloacetate + Acetyl-CoA. Reaction R00354. No gene is listed for this step.

Reaction sequence 11 (genes listed for only part of it)
Step 1: 3,4-Dihydroxyphenylacetate <=> 2-Hydroxy-5-carboxymethylmuconate semialdehyde. Reaction R03303. No gene is listed for this step.
Step 2: 2-Hydroxy-5-carboxymethylmuconate semialdehyde <=> 5-Carboxymethyl-2-hydroxymuconate. 2-Hydroxy-5-carboxymethylmuconate semialdehyde + NAD+ + H2O <=> 5-Carboxymethyl-2-hydroxymuconate + NADH + H+ (R04418, EC 1.2.1.60). Catalysed by 5-carboxymethyl-2-hydroxymuconic-semialdehyde dehydrogenase: hpcC (SMDB11_4703).
Step 3: 5-Carboxymethyl-2-hydroxymuconate <=> 5-Carboxy-2-oxohept-3-enedioate (R04379, EC 5.3.3.10). Catalysed by 5-carboxymethyl-2-hydroxymuconate isomerase: hpcD (SMDB11_4705).
Step 4: 5-Carboxy-2-oxohept-3-enedioate <=> 2-Hydroxyhepta-2,4-dienedioate. 5-Carboxy-2-oxohept-3-enedioate <=> 2-Hydroxyhepta-2,4-dienedioate + CO2 (R04380, EC 4.1.1.68). Catalysed by 5-oxopent-3-ene-1,2,5-tricarboxylate decarboxylase / 2-hydroxyhepta-2,4-diene-1,7-dioate isomerase: hpcE1 (SMDB11_4701), hpcE2 (SMDB11_4702).
Step 5: 2-Hydroxyhepta-2,4-dienedioate <=> 2-Oxohept-3-enedioate. 2-Oxohept-3-enedioate <=> 2-Hydroxyhepta-2,4-dienedioate (R04134, EC 5.3.3.-). Catalysed by 5-oxopent-3-ene-1,2,5-tricarboxylate decarboxylase / 2-hydroxyhepta-2,4-diene-1,7-dioate isomerase: hpcE1, hpcE2.

Reaction sequence 12 (genes listed for only part of it)
Step 1: Ascorbate <=> L-Ascorbate 6-phosphate. Protein N(pi)-phospho-L-histidine + Ascorbate <=> Protein histidine + L-Ascorbate 6-phosphate (R07671, EC 2.7.1.194). Catalysed by ascorbate PTS system EIIA or EIIAB component: SMDB11_2716; ascorbate PTS system EIIB component: SMDB11_2715; ascorbate PTS system EIIC component: SMDB11_2714.
Step 2: L-Ascorbate 6-phosphate <=> 3-Dehydro-L-gulonate 6-phosphate. Reaction R07677. No gene is listed for this step.
Step 3: 3-Dehydro-L-gulonate 6-phosphate <=> L-Xylulose 5-phosphate. 3-Dehydro-L-gulonate 6-phosphate + H+ <=> L-Xylulose 5-phosphate + CO2 (R07125, EC 4.1.1.85). Catalysed by 3-dehydro-L-gulonate-6-phosphate decarboxylase: sgbH (SMDB11_3335).
Step 4: L-Xylulose 5-phosphate <=> L-Ribulose 5-phosphate. L-Ribulose 5-phosphate <=> L-Xylulose 5-phosphate (R03244, EC 5.1.3.22). Catalysed by L-ribulose-5-phosphate 3-epimerase: sgbU (SMDB11_2529), SMDB11_3336.
Step 5: L-Ribulose 5-phosphate <=> D-Xylulose 5-phosphate (R05850, EC 5.1.3.4). Catalysed by L-ribulose-5-phosphate 4-epimerase: sgbE (SMDB11_2528), SMDB11_3337.

Reaction sequence 13 (genes listed for only part of it)
Step 1: D-Galacturonate <=> D-Tagaturonate (R01983, EC 5.3.1.12). Catalysed by glucuronate isomerase: uxaC (SMDB11_3556).
Step 2: D-Tagaturonate <=> D-Altronate. Reaction R02555. No gene is listed for this step.
Step 3: D-Altronate <=> 2-Dehydro-3-deoxy-D-gluconate. D-Altronate <=> 2-Dehydro-3-deoxy-D-gluconate + H2O (R01540, EC 4.2.1.7). Catalysed by altronate hydrolase: uxaA (SMDB11_3555).
Step 4: 2-Dehydro-3-deoxy-D-gluconate <=> 2-Dehydro-3-deoxy-6-phospho-D-gluconate. ATP + 2-Dehydro-3-deoxy-D-gluconate <=> ADP + 2-Dehydro-3-deoxy-6-phospho-D-gluconate (R01541, EC 2.7.1.45). Catalysed by 2-dehydro-3-deoxygluconokinase: kdgK (SMDB11_3974), SMDB11_4170.
Step 5: 2-Dehydro-3-deoxy-6-phospho-D-gluconate <=> Pyruvate + D-Glyceraldehyde 3-phosphate. Reaction R05605 (eda, SMDB11_3750), as in step 4 of reaction sequence 5.

Reaction sequence 14 (genes listed for only part of it)
Step 1: L-Aspartate <=> 4-Phospho-L-aspartate. ATP + L-Aspartate <=> ADP + 4-Phospho-L-aspartate (R00480, EC 2.7.2.4). Catalysed by aspartate kinase: lysC (SMDB11_3734); bifunctional aspartokinase / homoserine dehydrogenase 1: thrA (SMDB11_0001); bifunctional aspartokinase / homoserine dehydrogenase 2: metL (SMDB11_4009).
Step 2: 4-Phospho-L-aspartate <=> L-Aspartate 4-semialdehyde. L-Aspartate 4-semialdehyde + Orthophosphate + NADP+ <=> 4-Phospho-L-aspartate + NADPH + H+ (R02291, EC 1.2.1.11). Catalysed by aspartate-semialdehyde dehydrogenase: asd (SMDB11_3892).
Step 3: L-Aspartate 4-semialdehyde <=> L-2,4-Diaminobutanoate. L-Glutamate + L-Aspartate 4-semialdehyde <=> 2-Oxoglutarate + L-2,4-Diaminobutanoate (R06977, EC 2.6.1.76). Catalysed by diaminobutyrate-2-oxoglutarate transaminase: dat (SMDB11_1683).
Step 4: L-2,4-Diaminobutanoate <=> N(gamma)-Acetyldiaminobutyrate. Reaction R06978. No gene is listed for this step.
Step 5: N(gamma)-Acetyldiaminobutyrate <=> Ectoine. Reaction R06979. No gene is listed for this step.

Further reactions
Acetyl-CoA <=> Malonyl-CoA. ATP + Acetyl-CoA + HCO3- <=> ADP + Orthophosphate + Malonyl-CoA (R00742, EC 6.4.1.2). Catalysed by acetyl-CoA carboxylase, biotin carboxylase subunit: accC (SMDB11_3669); acetyl-CoA carboxylase carboxyl transferase subunit alpha: accA (SMDB11_3162); acetyl-CoA carboxylase carboxyl transferase subunit beta: accD (SMDB11_2732); acetyl-CoA carboxylase biotin carboxyl carrier protein: accB (SMDB11_3668).
3-Hydroxypropionyl-CoA <=> Propenoyl-CoA. 3-Hydroxypropionyl-CoA <=> Propenoyl-CoA + H2O (R03045, EC 4.2.1.17). Catalysed by enoyl-CoA hydratase: paaF; 3-hydroxyacyl-CoA dehydrogenase / enoyl-CoA hydratase / 3-hydroxybutyryl-CoA epimerase: fadJ; 3-hydroxyacyl-CoA dehydrogenase / enoyl-CoA hydratase / 3-hydroxybutyryl-CoA epimerase / enoyl-CoA isomerase: fadB.
Propenoyl-CoA <=> Propanoyl-CoA. Propanoyl-CoA + NADP+ <=> Propenoyl-CoA + NADPH + H+ (R00919, EC 1.3.1.-). Catalysed by acrylyl-CoA reductase (NADPH): SMDB11_3664.
Crotonoyl-CoA <=> (S)-3-Hydroxybutanoyl-CoA. (S)-3-Hydroxybutanoyl-CoA <=> Crotonoyl-CoA + H2O (R03026, EC 4.2.1.17). Catalysed by enoyl-CoA hydratase: paaF; 3-hydroxyacyl-CoA dehydrogenase / enoyl-CoA hydratase / 3-hydroxybutyryl-CoA epimerase: fadJ; 3-hydroxyacyl-CoA dehydrogenase / enoyl-CoA hydratase / 3-hydroxybutyryl-CoA epimerase / enoyl-CoA isomerase: fadB.
(S)-3-Hydroxybutanoyl-CoA <=> Acetoacetyl-CoA. (S)-3-Hydroxybutanoyl-CoA + NAD+ <=> Acetoacetyl-CoA + NADH + H+ (R01975, EC 1.1.1.35). Catalysed by 3-hydroxyacyl-CoA dehydrogenase / enoyl-CoA hydratase / 3-hydroxybutyryl-CoA epimerase: fadJ; 3-hydroxyacyl-CoA dehydrogenase / enoyl-CoA hydratase / 3-hydroxybutyryl-CoA epimerase / enoyl-CoA isomerase: fadB.
Acetoacetyl-CoA <=> Acetyl-CoA. 2 Acetyl-CoA <=> CoA + Acetoacetyl-CoA (R00238, EC 2.3.1.16, 2.3.1.9). Catalysed by acetyl-CoA C-acetyltransferase: SMDB11_4664; acetyl-CoA acyltransferase: fadI, fadA.
Acetaldehyde <=> Acetyl-CoA. Acetaldehyde + CoA + NAD+ <=> Acetyl-CoA + NADH + H+ (R00228, EC 1.2.1.10). Catalysed by acetaldehyde dehydrogenase / alcohol dehydrogenase: adhE (SMDB11_1973).
Oxaloacetate + Acetyl-CoA <=> Citrate. Citrate + CoA <=> Acetyl-CoA + H2O + Oxaloacetate (R00351, EC 2.3.3.1, 2.3.3.5). Catalysed by citrate synthase: gltA (SMDB11_0505); 2-methylcitrate synthase: prpC.
Isocitrate <=> Oxalosuccinate. Isocitrate + NADP+ <=> Oxalosuccinate + NADPH + H+ (R01899, EC 1.1.1.42). Catalysed by isocitrate dehydrogenase: icdA.
Oxalosuccinate <=> 2-Oxoglutarate. Oxalosuccinate <=> 2-Oxoglutarate + CO2 (R00268, EC 1.1.1.42). Catalysed by isocitrate dehydrogenase: icdA.
2-Oxoglutarate <=> L-Glutamate. L-Glutamate + NADP+ + H2O <=> 2-Oxoglutarate + Ammonia + NADPH + H+ (R00248, EC 1.4.1.13, 1.4.1.3, 1.4.1.4). Catalysed by glutamate dehydrogenase (NAD(P)+): SMDB11_1737; glutamate dehydrogenase (NADP+): gdhA (SMDB11_3940); glutamate synthase (NADPH) large chain: gltB (SMDB11_3579); glutamate synthase (NADPH) small chain: gltD (SMDB11_3580).
5-Oxopentanoate <=> Glutarate. 5-Oxopentanoate + NAD+ + H2O <=> Glutarate + NADH + H+ (R02401, EC 1.2.1.20). Catalysed by succinate-semialdehyde dehydrogenase / glutarate-semialdehyde dehydrogenase: SMDB11_1787, gabD (SMDB11_2367), SMDB11_3352, SMDB11_3544.
L-Lysine <=> D-Lysine (R00460, EC 5.1.1.10). Catalysed by amino-acid racemase: SMDB11_2812.
Delta1-Piperideine-2-carboxylate <=> L-Pipecolate. L-Pipecolate + NADP+ <=> Delta1-Piperideine-2-carboxylate + NADPH + H+ (R02203, EC 1.5.1.21). Catalysed by delta1-piperideine-2-carboxylate reductase: SMDB11_1084.
2-Oxoadipate <=> (R)-2-Hydroxyglutarate. 2-Oxoadipate + Oxygen <=> (R)-2-Hydroxyglutarate + CO2 (R13011, EC 1.13.11.93). Catalysed by 2-oxoadipate dioxygenase/decarboxylase: SMDB11_0997.
(R)-2-Hydroxyglutarate <=> 2-Oxoglutarate (R13036, EC 1.1.-.-). Catalysed by (R)-2-hydroxyglutarate dehydrogenase: SMDB11_1450.
Glycine <=> L-Serine. 5,10-Methylenetetrahydrofolate + Glycine + H2O <=> Tetrahydrofolate + L-Serine (R00945, EC 2.1.2.1). Catalysed by glycine hydroxymethyltransferase: glyA (SMDB11_3026).
Hydroxypyruvate <=> D-Glycerate. D-Glycerate + NAD+ <=> Hydroxypyruvate + NADH + H+ (R01388, EC 1.1.1.81). Catalysed by glyoxylate/hydroxypyruvate/2-ketogluconate reductase: tkrA (SMDB11_4168); glyoxylate/hydroxypyruvate reductase: SMDB11_1201.
D-Glycerate <=> 2-Phospho-D-glycerate. D-Glycerate + ATP <=> 2-Phospho-D-glycerate + ADP (R08572, EC 2.7.1.165). Catalysed by glycerate 2-kinase: SMDB11_0385.
2-Phospho-D-glycerate <=> Phosphoenolpyruvate. 2-Phospho-D-glycerate <=> Phosphoenolpyruvate + H2O (R00658, EC 4.2.1.11). Catalysed by enolase 1/2/3: eno (SMDB11_0112), SMDB11_1686.
trans-Cinnamate <=> cis-3-(3-Carboxyethenyl)-3,5-cyclohexadiene-1,2-diol. trans-Cinnamate + Oxygen + NADH + H+ <=> cis-3-(3-Carboxyethenyl)-3,5-cyclohexadiene-1,2-diol + NAD+ (R06783, EC 1.14.12.19). Catalysed by 3-phenylpropionate/trans-cinnamate dioxygenase ferredoxin reductase component: SMDB11_3370.
Acetate <=> Acetyl-CoA. ATP + Acetate + CoA <=> AMP + Diphosphate + Acetyl-CoA (R00235, EC 6.2.1.1). Catalysed by acetyl-CoA synthetase: acs (SMDB11_4400).
10-Formyltetrahydrofolate <=> 5,10-Methenyltetrahydrofolate. 5,10-Methenyltetrahydrofolate + H2O <=> 10-Formyltetrahydrofolate + H+ (R01655, EC 3.5.4.9). Catalysed by methylenetetrahydrofolate dehydrogenase (NADP+) / methenyltetrahydrofolate cyclohydrolase: folD (SMDB11_0413).
5,10-Methenyltetrahydrofolate <=> 5,10-Methylenetetrahydrofolate. 5,10-Methylenetetrahydrofolate + NADP+ <=> 5,10-Methenyltetrahydrofolate + NADPH (R01220, EC 1.5.1.5). Catalysed by methylenetetrahydrofolate dehydrogenase (NADP+) / methenyltetrahydrofolate cyclohydrolase: folD.
5,10-Methylenetetrahydrofolate <=> 5-Methyltetrahydrofolate. 5-Methyltetrahydrofolate + NAD+ <=> 5,10-Methylenetetrahydrofolate + NADH + H+ (R07168, EC 1.5.1.54). Catalysed by methylenetetrahydrofolate reductase (NADH): metF (SMDB11_4008).
L-Lysine <=> Cadaverine. L-Lysine <=> Cadaverine + CO2 (R00462, EC 4.1.1.18). Catalysed by lysine decarboxylase: cadA (SMDB11_3155), ldcC (SMDB11_3161).
5-Aminopentanal <=> 5-Aminopentanoate. 5-Aminopentanal + NAD+ + H2O <=> 5-Aminopentanoate + NADH + H+ (R12215, EC 1.2.1.19). Catalysed by aminobutyraldehyde dehydrogenase: SMDB11_3030, SMDB11_3035.
(2R)-3-Sulfolactate <=> 3-Sulfopyruvate. (2R)-3-Sulfolactate + NAD+ <=> 3-Sulfopyruvate + NADH + H+ (R07136, EC 1.1.1.37). Catalysed by malate dehydrogenase: mdh.
3-Oxopropanoate <=> Acetyl-CoA. 3-Oxopropanoate + CoA + NAD+ <=> Acetyl-CoA + CO2 + NADH + H+ (R00705, EC 1.2.1.18, 1.2.1.27). Catalysed by malonate-semialdehyde dehydrogenase (acetylating) / methylmalonate-semialdehyde dehydrogenase: SMDB11_3907, SMDB11_4682.
3-Oxopropanoate <=> Acetyl-CoA. 3-Oxopropanoate + CoA + NADP+ <=> Acetyl-CoA + CO2 + NADPH + H+ (R00706, EC 1.2.1.18). Catalysed by malonate-semialdehyde dehydrogenase (acetylating) / methylmalonate-semialdehyde dehydrogenase: SMDB11_3907, SMDB11_4682.
D-Fructose 6-phosphate <=> D-Fructose 1,6-bisphosphate. ATP + D-Fructose 6-phosphate <=> ADP + D-Fructose 1,6-bisphosphate (R00756, EC 2.7.1.11). Catalysed by 6-phosphofructokinase 1: pfkA (SMDB11_4031).
Oxaloacetate <=> Phosphoenolpyruvate. ATP + Oxaloacetate <=> ADP + Phosphoenolpyruvate + CO2 (R00341, EC 4.1.1.49). Catalysed by phosphoenolpyruvate carboxykinase (ATP): pckA (SMDB11_1364), SMDB11_3863.
(S)-Malate <=> Pyruvate + CO2. (S)-Malate + NADP+ <=> Pyruvate + CO2 + NADPH + H+ (R00216, EC 1.1.1.40). Catalysed by malate dehydrogenase (oxaloacetate-decarboxylating)(NADP+): maeB (SMDB11_2870).
Thiosulfate <=> Tetrathionate. 2 Thiosulfate + 2 Ferricytochrome c <=> Tetrathionate + 2 Ferrocytochrome c (R00029, EC 1.8.2.2). Catalysed by thiosulfate dehydrogenase: SMDB11_3028.
Acetaldehyde <=> Acetate. Acetaldehyde + NAD+ + H2O <=> Acetate + NADH + H+ (R00710, EC 1.2.1.3). Catalysed by aldehyde dehydrogenase (NAD+): SMDB11_1578; alcohol / (R,R)-butanediol / aldehyde dehydrogenase: adh (SMDB11_1707).
Acetaldehyde <=> Acetate. Acetaldehyde + NADP+ + H2O <=> Acetate + NADPH + H+ (R00711, EC 1.2.1.-). Catalysed by aldehyde dehydrogenase: aldA (SMDB11_1665).
Glycolate <=> Glyoxylate. Glycolate + NADP+ <=> Glyoxylate + NADPH + H+ (R00465, EC 1.1.1.79). Catalysed by glyoxylate/hydroxypyruvate/2-ketogluconate reductase: tkrA; glyoxylate/hydroxypyruvate reductase: SMDB11_1201.
(S)-Malate <=> Glyoxylate. (S)-Malate + CoA <=> Acetyl-CoA + H2O + Glyoxylate (R00472, EC 2.3.3.9). Catalysed by malate synthase: aceB (SMDB11_3753).
Pyruvate <=> Phosphoenolpyruvate. ATP + Pyruvate <=> ADP + Phosphoenolpyruvate (R00200, EC 2.7.1.40). Catalysed by pyruvate kinase: pykF (SMDB11_1461), pykA (SMDB11_2038).
Phosphonoacetaldehyde <=> Acetaldehyde. Phosphonoacetaldehyde + H2O <=> Acetaldehyde + Orthophosphate (R00747, EC 3.11.1.1). Catalysed by phosphonoacetaldehyde hydrolase: phnX (SMDB11_1394).
Pyruvate <=> Acetyl-CoA. Pyruvate + CoA + NAD+ <=> Acetyl-CoA + CO2 + NADH + H+ (R00209, EC 1.2.1.104). Catalysed by pyruvate dehydrogenase E1 component: SMDB11_2297, aceE (SMDB11_3419); dihydrolipoyl dehydrogenase: lpdA (SMDB11_3417), SMDB11_3999; pyruvate dehydrogenase E2 component (dihydrolipoyllysine-residue acetyltransferase): aceF (SMDB11_3418).
Pyruvate <=> Acetyl-CoA. Acetyl-CoA + Formate <=> CoA + Pyruvate (R00212, EC 2.3.1.54). Catalysed by formate C-acetyltransferase: pflB (SMDB11_0985).
Pyruvate + Succinate semialdehyde <=> 2,4-Dihydroxyhept-2-enedioate. Succinate semialdehyde + Pyruvate <=> 2,4-Dihydroxyhept-2-enedioate (R01647, EC 4.1.2.52). Catalysed by 4-hydroxy-2-oxoheptanedioate aldolase: hpcH (SMDB11_4707).
Succinate semialdehyde <=> Succinate. Succinate semialdehyde + NAD+ + H2O <=> Succinate + NADH + H+ (R00713, EC 1.2.1.16). Catalysed by succinate-semialdehyde dehydrogenase / glutarate-semialdehyde dehydrogenase: SMDB11_1787, gabD, SMDB11_3352, SMDB11_3544.

This pathway is Microbial metabolism in diverse environments - Serratia marcescens subsp. marcescens Db11.
KEGG pathway smac01120
Class: Pathway map
